Pathway: Carbon metabolism - Listeria monocytogenes HCC23 (serotype 4a)
KEGG pathway lmh01200
Organism: Listeria monocytogenes HCC23 (serotype 4a) (Prokaryotes > Bacteria > Bacilli > Listeria)
The steps and any description are KEGG's general ones. This genome's genes are matched to them by orthology.
Class: Pathway map

Pentose phosphate pathway (Pentose phosphate cycle) (module M00004, complete in this genome):
Step 1: beta-D-Glucose 6-phosphate => D-Glucono-1,5-lactone 6-phosphate. beta-D-Glucose 6-phosphate + NADP+ <=> D-Glucono-1,5-lactone 6-phosphate + NADPH + H+ (R02736, EC 1.1.1.363, 1.1.1.49). Catalysed by glucose-6-phosphate 1-dehydrogenase: zwf (LMHCC_0583). Alternatively: beta-D-Glucose 6-phosphate + NAD+ <=> D-Glucono-1,5-lactone 6-phosphate + NADH + H+ (R10907, EC 1.1.1.363). Catalysed by glucose-6-phosphate 1-dehydrogenase: zwf.
Step 2: D-Glucono-1,5-lactone 6-phosphate => 6-Phospho-D-gluconate. D-Glucono-1,5-lactone 6-phosphate + H2O <=> 6-Phospho-D-gluconate (R02035, EC 3.1.1.31). Catalysed by 6-phosphogluconolactonase: LMHCC_2073.
Step 3: 6-Phospho-D-gluconate => D-Ribulose 5-phosphate. 6-Phospho-D-gluconate + NADP+ <=> D-Ribulose 5-phosphate + CO2 + NADPH + H+ (R01528, EC 1.1.1.44). Catalysed by 6-phosphogluconate dehydrogenase: gnd (LMHCC_1194). Alternatively: 6-Phospho-D-gluconate + NAD+ <=> D-Ribulose 5-phosphate + CO2 + NADH + H+ (R10221, EC 1.1.1.343). Catalysed by 6-phosphogluconate dehydrogenase: gnd.
Step 4: D-Ribulose 5-phosphate <=> D-Xylulose 5-phosphate (R01529, EC 5.1.3.1). Catalysed by ribulose-phosphate 3-epimerase: rpe (LMHCC_0739), rpe (LMHCC_2135), LMHCC_2141, LMHCC_2873, rpe (LMHCC_2875).
Step 5: From the product of step 3: D-Ribulose 5-phosphate <=> D-Ribose 5-phosphate. D-Ribose 5-phosphate <=> D-Ribulose 5-phosphate (R01056, EC 5.3.1.6). Catalysed by ribose 5-phosphate isomerase A: rpiA (LMHCC_1647); ribose 5-phosphate isomerase B: rpiB (LMHCC_2142), rpiB (LMHCC_2289), rpiB (LMHCC_2862), rpiB (LMHCC_2872).
Step 6: D-Ribose 5-phosphate + D-Xylulose 5-phosphate <=> Sedoheptulose 7-phosphate + D-Glyceraldehyde 3-phosphate. Sedoheptulose 7-phosphate + D-Glyceraldehyde 3-phosphate <=> D-Ribose 5-phosphate + D-Xylulose 5-phosphate (R01641, EC 2.2.1.1). Catalysed by transketolase: tkt (LMHCC_1265), tkt (LMHCC_2292), tkt (LMHCC_2874).
Step 7: Sedoheptulose 7-phosphate + D-Glyceraldehyde 3-phosphate <=> D-Erythrose 4-phosphate + D-Fructose 6-phosphate (R08575, EC 2.2.1.2). Catalysed by transaldolase: LMHCC_2291, LMHCC_2789.
Step 8: D-Erythrose 4-phosphate + D-Xylulose 5-phosphate <=> D-Fructose 6-phosphate + D-Glyceraldehyde 3-phosphate. D-Fructose 6-phosphate + D-Glyceraldehyde 3-phosphate <=> D-Erythrose 4-phosphate + D-Xylulose 5-phosphate (R01067, EC 2.2.1.1). Catalysed by transketolase: tkt.
Step 9: D-Fructose 6-phosphate <=> alpha-D-Glucose 6-phosphate. alpha-D-Glucose 6-phosphate <=> D-Fructose 6-phosphate (R13199, EC 5.3.1.9). Catalysed by glucose-6-phosphate isomerase: pgi (LMHCC_0232).
Step 10: alpha-D-Glucose 6-phosphate <=> beta-D-Glucose 6-phosphate (R02739, EC 5.3.1.9). Catalysed by glucose-6-phosphate isomerase: pgi.

Glycolysis (Embden-Meyerhof pathway), glucose => pyruvate (module M00001, complete in this genome):
Step 1: alpha-D-Glucose => alpha-D-Glucose 6-phosphate. ATP + alpha-D-Glucose <=> ADP + alpha-D-Glucose 6-phosphate (R01786, EC 2.7.1.2). Catalysed by glucokinase: LMHCC_1232.
Step 2: alpha-D-Glucose 6-phosphate <=> D-Fructose 6-phosphate. Reaction R13199 (pgi), as in step 9 of module M00004.
Step 3: D-Fructose 6-phosphate => D-Fructose 1,6-bisphosphate. ATP + D-Fructose 6-phosphate <=> ADP + D-Fructose 1,6-bisphosphate (R00756, EC 2.7.1.11). Catalysed by 6-phosphofructokinase 1: pfkA (LMHCC_0998).
Step 4: D-Fructose 1,6-bisphosphate <=> Glycerone phosphate + D-Glyceraldehyde 3-phosphate (R01068, EC 4.1.2.13). Catalysed by fructose-bisphosphate aldolase, class II: LMHCC_0411, LMHCC_0412, LMHCC_2273.
Step 5: Glycerone phosphate <=> D-Glyceraldehyde 3-phosphate. D-Glyceraldehyde 3-phosphate <=> Glycerone phosphate (R01015, EC 5.3.1.1). Catalysed by triosephosphate isomerase (TIM): tpiA (LMHCC_0143), tpiA (LMHCC_2288).
Step 6: D-Glyceraldehyde 3-phosphate <=> 3-Phospho-D-glyceroyl phosphate. D-Glyceraldehyde 3-phosphate + Orthophosphate + NAD+ <=> 3-Phospho-D-glyceroyl phosphate + NADH + H+ (R01061, EC 1.2.1.12). Catalysed by glyceraldehyde 3-phosphate dehydrogenase (phosphorylating): gap (LMHCC_0141).
Step 7: 3-Phospho-D-glyceroyl phosphate <=> 3-Phospho-D-glycerate. ATP + 3-Phospho-D-glycerate <=> ADP + 3-Phospho-D-glyceroyl phosphate (R01512, EC 2.7.2.3). Catalysed by phosphoglycerate kinase: pgk (LMHCC_0142).
Step 8: 3-Phospho-D-glycerate <=> 2-Phospho-D-glycerate. 2-Phospho-D-glycerate <=> 3-Phospho-D-glycerate (R01518, EC 5.4.2.11, 5.4.2.12). Catalysed by 2,3-bisphosphoglycerate-dependent phosphoglycerate mutase: LMHCC_0337; 2,3-bisphosphoglycerate-independent phosphoglycerate mutase: gpmI (LMHCC_0144).
Step 9: 2-Phospho-D-glycerate <=> Phosphoenolpyruvate. 2-Phospho-D-glycerate <=> Phosphoenolpyruvate + H2O (R00658, EC 4.2.1.11). Catalysed by enolase 1/2/3: eno (LMHCC_0145).
Step 10: Phosphoenolpyruvate => Pyruvate. ATP + Pyruvate <=> ADP + Phosphoenolpyruvate (R00200, EC 2.7.1.40). Catalysed by pyruvate kinase: pyk (LMHCC_0999).

Glycine cleavage system (module M00621, complete in this genome):
Step 1: Glycine + Lipoylprotein <=> [Protein]-S8-aminomethyldihydrolipoyllysine + CO2 (R03425, EC 1.4.4.2). Catalysed by glycine cleavage system P protein (glycine dehydrogenase) subunit 1: LMHCC_1222; glycine cleavage system P protein (glycine dehydrogenase) subunit 2: LMHCC_1221.
Step 2: [Protein]-S8-aminomethyldihydrolipoyllysine + Tetrahydrofolate <=> Dihydrolipoylprotein + 5,10-Methylenetetrahydrofolate + Ammonia (R04125, EC 2.1.2.10). Catalysed by glycine cleavage system T protein (aminomethyltransferase): gcvT (LMHCC_1223).
Step 3: Dihydrolipoylprotein => Lipoylprotein. Dihydrolipoylprotein + NAD+ <=> Lipoylprotein + NADH + H+ (R03815, EC 1.8.1.4). Catalysed by dihydrolipoyl dehydrogenase: lpdA (LMHCC_1200), lpdA (LMHCC_1572).
Step 4: From the substrate of step 2: Glycine + Tetrahydrofolate => Ammonia + 5,10-Methylenetetrahydrofolate. Glycine + Tetrahydrofolate + NAD+ <=> 5,10-Methylenetetrahydrofolate + Ammonia + CO2 + NADH + H+ (R01221, EC 1.4.1.27). Catalysed by glycine cleavage system P protein (glycine dehydrogenase) subunit 1: LMHCC_1222; glycine cleavage system P protein (glycine dehydrogenase) subunit 2: LMHCC_1221; dihydrolipoyl dehydrogenase: lpdA; glycine cleavage system T protein (aminomethyltransferase): gcvT; glycine cleavage system H protein: gcvH (LMHCC_0177).

Citrate cycle, first carbon oxidation, oxaloacetate => 2-oxoglutarate (module M00010, complete in this genome):
Step 1: Oxaloacetate + Acetyl-CoA <=> Citrate. Citrate + CoA <=> Acetyl-CoA + H2O + Oxaloacetate (R00351, EC 2.3.3.1). Catalysed by citrate synthase: LMHCC_1002.
Step 2: Citrate => Isocitrate. Citrate <=> cis-Aconitate + H2O (R01325, EC 4.2.1.3). Catalysed by aconitate hydratase: acnA (LMHCC_0922). Then: Isocitrate <=> cis-Aconitate + H2O (R01900, EC 4.2.1.3). Catalysed by aconitate hydratase: acnA. Alternatively: Citrate <=> Isocitrate (R01324, EC 4.2.1.3). Catalysed by aconitate hydratase: acnA.
Step 3: Isocitrate => 2-Oxoglutarate. Isocitrate + NADP+ <=> Oxalosuccinate + NADPH + H+ (R01899, EC 1.1.1.42). Catalysed by isocitrate dehydrogenase: icd (LMHCC_1003). Then: Oxalosuccinate <=> 2-Oxoglutarate + CO2 (R00268, EC 1.1.1.42). Catalysed by isocitrate dehydrogenase: icd. Alternatively: Isocitrate + NADP+ <=> 2-Oxoglutarate + CO2 + NADPH + H+ (R00267, EC 1.1.1.42). Catalysed by isocitrate dehydrogenase: icd.

Pyruvate oxidation, pyruvate => acetyl-CoA (module M00307, complete in this genome):
Step 1: Pyruvate + Thiamin diphosphate => 2-(alpha-Hydroxyethyl)thiamine diphosphate. Pyruvate + Thiamin diphosphate <=> 2-(alpha-Hydroxyethyl)thiamine diphosphate + CO2 (R00014, EC 1.2.4.1). Catalysed by pyruvate dehydrogenase E1 component subunit alpha: LMHCC_1575; pyruvate dehydrogenase E1 component subunit beta: LMHCC_1574.
Step 2: 2-(alpha-Hydroxyethyl)thiamine diphosphate + Enzyme N6-(lipoyl)lysine <=> [Dihydrolipoyllysine-residue acetyltransferase] S-acetyldihydrolipoyllysine + Thiamin diphosphate (R03270, EC 1.2.4.1). Catalysed by pyruvate dehydrogenase E1 component subunit alpha: LMHCC_1575; pyruvate dehydrogenase E1 component subunit beta: LMHCC_1574.
Step 3: [Dihydrolipoyllysine-residue acetyltransferase] S-acetyldihydrolipoyllysine => Acetyl-CoA + Enzyme N6-(dihydrolipoyl)lysine. Acetyl-CoA + Enzyme N6-(dihydrolipoyl)lysine <=> CoA + [Dihydrolipoyllysine-residue acetyltransferase] S-acetyldihydrolipoyllysine (R02569, EC 2.3.1.12). Catalysed by pyruvate dehydrogenase E2 component (dihydrolipoyllysine-residue acetyltransferase): LMHCC_1573.
  Alternative to steps 1-3: Pyruvate => Acetyl-CoA. Pyruvate + CoA + NAD+ <=> Acetyl-CoA + CO2 + NADH + H+ (R00209, EC 1.2.1.104). Catalysed by pyruvate dehydrogenase E1 component subunit alpha: LMHCC_1575; pyruvate dehydrogenase E1 component subunit beta: LMHCC_1574; dihydrolipoyl dehydrogenase: lpdA; pyruvate dehydrogenase E2 component (dihydrolipoyllysine-residue acetyltransferase): LMHCC_1573. Alternatively: 2 Reduced ferredoxin + Acetyl-CoA + CO2 + 2 H+ <=> 2 Oxidized ferredoxin + Pyruvate + CoA (R01196, EC 1.2.7.1). Catalysed by pyruvate-ferredoxin/flavodoxin oxidoreductase: nifJ (LMHCC_1801). Alternatively: Pyruvate + CoA + Oxidized flavodoxin <=> Acetyl-CoA + CO2 + Reduced flavodoxin (R10866, EC 1.2.8.1). Catalysed by pyruvate-ferredoxin/flavodoxin oxidoreductase: nifJ.
Step 4: Enzyme N6-(dihydrolipoyl)lysine => Enzyme N6-(lipoyl)lysine. Enzyme N6-(dihydrolipoyl)lysine + NAD+ <=> Enzyme N6-(lipoyl)lysine + NADH + H+ (R07618, EC 1.8.1.4). Catalysed by dihydrolipoyl dehydrogenase: lpdA.

Cysteine biosynthesis, serine => cysteine (module M00021, complete in this genome):
Step 1: L-Serine => O-Acetyl-L-serine. L-Serine + Acetyl-CoA <=> O-Acetyl-L-serine + CoA (R00586, EC 2.3.1.30). Catalysed by serine O-acetyltransferase: cysE (LMHCC_2401).
Step 2: O-Acetyl-L-serine + Hydrogen sulfide => L-Cysteine. O-Acetyl-L-serine + Hydrogen sulfide <=> L-Cysteine + Acetate (R00897, EC 2.5.1.47). Catalysed by cysteine synthase: cysK (LMHCC_2420).

Phosphate acetyltransferase-acetate kinase pathway, acetyl-CoA => acetate (module M00579, complete in this genome):
Step 1: Acetyl-CoA <=> Acetyl phosphate. Acetyl-CoA + Orthophosphate <=> CoA + Acetyl phosphate (R00230, EC 2.3.1.8). Catalysed by phosphate acetyltransferase: pta (LMHCC_0444).
Step 2: Acetyl phosphate <=> Acetate. ATP + Acetate <=> ADP + Acetyl phosphate (R00315, EC 2.7.2.1). Catalysed by acetate kinase: ackA (LMHCC_0987), ackA (LMHCC_1482).

Serine biosynthesis, glycerate-3P => serine (module M00020, partly present):
Step 1: 3-Phospho-D-glycerate => 3-Phosphonooxypyruvate. 3-Phospho-D-glycerate + NAD+ <=> 3-Phosphonooxypyruvate + NADH + H+ (R01513, EC 1.1.1.95). Catalysed by D-3-phosphoglycerate dehydrogenase / 2-oxoglutarate reductase: LMHCC_2697.
Step 2: 3-Phosphonooxypyruvate => O-Phospho-L-serine. O-Phospho-L-serine + 2-Oxoglutarate <=> 3-Phosphonooxypyruvate + L-Glutamate (R04173, EC 2.6.1.52). Catalysed by phosphoserine aminotransferase: serC (LMHCC_2696).
Step 3: O-Phospho-L-serine => L-Serine. Reaction R00582. No gene is listed for this step.

Further reactions:
  Acetyl-CoA => Malonyl-CoA. ATP + Acetyl-CoA + HCO3- <=> ADP + Orthophosphate + Malonyl-CoA (R00742, EC 6.4.1.2). Catalysed by acetyl-CoA carboxylase, biotin carboxylase subunit: accC (LMHCC_1214); acetyl-CoA carboxylase carboxyl transferase subunit alpha: accA (LMHCC_0996); acetyl-CoA carboxylase carboxyl transferase subunit beta: accD (LMHCC_0995); acetyl-CoA carboxylase biotin carboxyl carrier protein: accB (LMHCC_1215).
  Fumarate <=> (S)-Malate. (S)-Malate <=> Fumarate + H2O (R01082, EC 4.2.1.2). Catalysed by fumarate hydratase, class II: fumC (LMHCC_0317).
  Acetoacetyl-CoA <=> Acetyl-CoA. 2 Acetyl-CoA <=> CoA + Acetoacetyl-CoA (R00238, EC 2.3.1.9). Catalysed by acetyl-CoA C-acetyltransferase: LMHCC_1154.
  D-Erythrose 4-phosphate + Glycerone phosphate => Sedoheptulose 1,7-bisphosphate. Sedoheptulose 1,7-bisphosphate <=> Glycerone phosphate + D-Erythrose 4-phosphate (R01829, EC 4.1.2.13). Catalysed by fructose-bisphosphate aldolase, class II: LMHCC_0411, LMHCC_0412, LMHCC_2273.
  Pyruvate => Phosphoenolpyruvate. ATP + Pyruvate + Orthophosphate <=> AMP + Phosphoenolpyruvate + Diphosphate (R00206, EC 2.7.9.1). Catalysed by pyruvate, orthophosphate dikinase: ppdK (LMHCC_0689).
  Pyruvate => Oxaloacetate. ATP + Pyruvate + HCO3- <=> ADP + Orthophosphate + Oxaloacetate (R00344, EC 6.4.1.1). Catalysed by pyruvate carboxylase: pyc (LMHCC_1558).
  Hydrogen peroxide => Oxygen. 2 Hydrogen peroxide <=> Oxygen + 2 H2O (R00009, EC 1.11.1.6). Catalysed by catalase: LMHCC_2737.
  Glycine => L-Serine. 5,10-Methylenetetrahydrofolate + Glycine + H2O <=> Tetrahydrofolate + L-Serine (R00945, EC 2.1.2.1). Catalysed by glycine hydroxymethyltransferase: glyA (LMHCC_0058).
  (S)-Malate <=> Pyruvate. (S)-Malate + NAD+ <=> Pyruvate + CO2 + NADH + H+ (R00214, EC 1.1.1.38). Catalysed by malate dehydrogenase (oxaloacetate-decarboxylating): LMHCC_0641.
  Acetate => Acetyl-CoA. ATP + Acetate + CoA <=> AMP + Diphosphate + Acetyl-CoA (R00235, EC 6.2.1.1). Catalysed by acetyl-CoA synthetase: LMHCC_2813.
  Formate + Tetrahydrofolate => 10-Formyltetrahydrofolate. Tetrahydrofolate + Formate + ATP <=> ADP + Orthophosphate + 10-Formyltetrahydrofolate (R00943, EC 6.3.4.3). Catalysed by formate--tetrahydrofolate ligase: fhs (LMHCC_0680).
  10-Formyltetrahydrofolate => 5,10-Methenyltetrahydrofolate. 5,10-Methenyltetrahydrofolate + H2O <=> 10-Formyltetrahydrofolate + H+ (R01655, EC 3.5.4.9). Catalysed by methylenetetrahydrofolate dehydrogenase (NADP+) / methenyltetrahydrofolate cyclohydrolase: LMHCC_1211.
  5,10-Methenyltetrahydrofolate => 5,10-Methylenetetrahydrofolate. 5,10-Methylenetetrahydrofolate + NADP+ <=> 5,10-Methenyltetrahydrofolate + NADPH (R01220, EC 1.5.1.5). Catalysed by methylenetetrahydrofolate dehydrogenase (NADP+) / methenyltetrahydrofolate cyclohydrolase: LMHCC_1211.
  3-Oxopropanoate => Acetyl-CoA. 3-Oxopropanoate + CoA + NAD+ <=> Acetyl-CoA + CO2 + NADH + H+ (R00705, EC 1.2.1.18, 1.2.1.27). Catalysed by malonate-semialdehyde dehydrogenase (acetylating) / methylmalonate-semialdehyde dehydrogenase: mmsA (LMHCC_2253).
  3-Oxopropanoate => Acetyl-CoA. 3-Oxopropanoate + CoA + NADP+ <=> Acetyl-CoA + CO2 + NADPH + H+ (R00706, EC 1.2.1.18). Catalysed by malonate-semialdehyde dehydrogenase (acetylating) / methylmalonate-semialdehyde dehydrogenase: mmsA.
  D-Ribose 5-phosphate <=> 5-Phospho-alpha-D-ribose 1-diphosphate. ATP + D-Ribose 5-phosphate <=> AMP + 5-Phospho-alpha-D-ribose 1-diphosphate (R01049, EC 2.7.6.1). Catalysed by ribose-phosphate pyrophosphokinase: LMHCC_2131, LMHCC_2444.
  (Z)-But-2-ene-1,2,3-tricarboxylate <=> (2S,3R)-3-Hydroxybutane-1,2,3-tricarboxylate. (2S,3R)-3-Hydroxybutane-1,2,3-tricarboxylate <=> (Z)-But-2-ene-1,2,3-tricarboxylate + H2O (R04425, EC 4.2.1.99). Catalysed by aconitate hydratase A / 2-methylisocitrate dehydratase: acnA.
  2-Oxoglutarate => Succinyl-CoA. 2-Oxoglutarate + CoA + NAD+ <=> Succinyl-CoA + CO2 + NADH + H+ (R08549, EC 1.2.1.105). Catalysed by dihydrolipoyl dehydrogenase: lpdA.
  alpha-D-Glucose 6-phosphate <=> beta-D-Fructose 6-phosphate (R02740, EC 5.3.1.9). Catalysed by glucose-6-phosphate isomerase: pgi.
  L-Serine => Ammonia + Pyruvate. L-Serine <=> Pyruvate + Ammonia (R00220, EC 4.3.1.17, 4.3.1.19). Catalysed by L-serine dehydratase: sdaAB (LMHCC_0744), sdaAA (LMHCC_0745); threonine dehydratase: ilvA (LMHCC_0569).
  Formate => CO2. Formate + NAD+ <=> H+ + CO2 + NADH (R00519, EC 1.17.1.9). Catalysed by formate dehydrogenase major subunit: LMHCC_0005.
  D-Gluconic acid => 6-Phospho-D-gluconate. ATP + D-Gluconic acid <=> ADP + 6-Phospho-D-gluconate (R01737, EC 2.7.1.12). Catalysed by gluconokinase: LMHCC_2823.

Modules complete in this genome:
  Cysteine biosynthesis, serine => cysteine (M00021)
  Citrate cycle, first carbon oxidation, oxaloacetate => 2-oxoglutarate (M00010)
  Glycolysis, core module involving three-carbon compounds (M00002)
  Pentose phosphate pathway (Pentose phosphate cycle) (M00004)
  PRPP biosynthesis, ribose-5P => PRPP (M00005)
  Pentose phosphate pathway, oxidative phase, glucose-6P => ribulose-5P (M00006)
  Glycolysis (Embden-Meyerhof pathway), glucose => pyruvate (M00001)
  Pentose phosphate pathway, non-oxidative phase, fructose-6P => ribose-5P (M00007)
  Glycine cleavage system (M00621)
  Phosphate acetyltransferase-acetate kinase pathway, acetyl-CoA => acetate (M00579)
  Pyruvate oxidation, pyruvate => acetyl-CoA (M00307)
